Acarbose and validamycin biosynthesis - Microbulbifer sp. A4B17
KEGG pathway mii00525
Organism: Microbulbifer sp. A4B17 (Prokaryotes > Bacteria > other Gammaproteobacteria > Microbulbifer)
Derived from the reference map by orthology, which does not show that the pathway is active here.
Class: Metabolism > Biosynthesis of other secondary metabolites

Reactions:
D-Glucose 1-phosphate => dTDP-glucose. dTTP + D-Glucose 1-phosphate <=> Diphosphate + dTDP-glucose (R02328, EC 2.7.7.24). Catalysed by glucose-1-phosphate thymidylyltransferase: rfbA (BTJ40_04290).
dTDP-glucose => dTDP-4-oxo-6-deoxy-D-glucose. dTDP-glucose <=> dTDP-4-oxo-6-deoxy-D-glucose + H2O (R06513, EC 4.2.1.46). Catalysed by dTDP-glucose 4,6-dehydratase: rfbB (BTJ40_04305).
